Fatty acid biosynthesis in Lactiplantibacillus plantarum
Subsystem of Lactobacillus plantarum strain Nizo2831 (Tjmoutinho/Lactobacillus), a genome-scale metabolic model of Lactiplantibacillus plantarum. It holds 18 reactions and 5 genes.
The model file names no subsystems; reactions are grouped by the subsystem or pathway that their identifiers have in BiGG, VMH, KEGG or MetaCyc, so a group may be only a fragment of its pathway.

reaction | equation | compartment | EC | gene rule | PMID
Dodecanoyl-[acyl-carrier protein]:malonyl-CoA C-acyltransferase(decarboxylating, oxoacyl- and enoyl-reducing) | NADH + 2 H+ + (2E)-Dodecenoyl-[acp] => NAD + Dodecanoyl-ACP | cytosol | 1.3.1.9, 2.3.1.86 | 1590_._217_._peg_._306 | -
dodecanoyl-[acyl-carrier-protein]:malonyl-[acyl-carrier-protein] C-acyltransferase (decarboxylating) | Dodecanoyl-ACP + Malonyl-acyl-carrierprotein- => CO2 + 3-oxotetradecanoyl-acp + ACP | cytosol | 2.3.1.179, 2.3.1.180, 2.3.1.41 | (1590_._217_._peg_._296 or 1590_._217_._peg_._3088) and 1590_._217_._peg_._300 | -
[Acyl-carrier-protein] acetyltransferase | CoA + H+ + hexadecanoyl-acp <=> Palmitoyl-CoA + ACP | cytosol | - | 1590_._217_._peg_._298 | -
Malonyl-CoA:[acyl-carrier-protein] S-malonyltransferase | H+ + Malonyl-CoA + ACP <=> CoA + Malonyl-acyl-carrierprotein- | cytosol | 2.3.1.39, 2.3.1.85, 2.3.1.86 | 1590_._217_._peg_._298 | -
butyryl-[acyl-carrier protein]:malonyl-[acyl-carrier-protein] C-acyltransferase (decarboxylating) | Butyryl-ACP + Malonyl-acyl-carrierprotein- => CO2 + 3-Oxohexanoyl-[acp] + ACP | cytosol | 2.3.1.179, 2.3.1.180, 2.3.1.41 | (1590_._217_._peg_._296 or 1590_._217_._peg_._3088) and 1590_._217_._peg_._300 | -
acetyl-CoA:[acyl-carrier-protein] S-acetyltransferase | Acetyl-CoA + ACP <=> CoA + Acetyl-ACP | cytosol | 2.3.1.179, 2.3.1.180, 2.3.1.38 | (1590_._217_._peg_._296 or 1590_._217_._peg_._3088) and 1590_._217_._peg_._300 | -
Acyl-[acyl-carrier-protein]:malonyl-[acyl-carrier-protein] C-acyltransferase (decarboxylating) | Malonyl-acyl-carrierprotein- + Acetyl-ACP => CO2 + Acetoacetyl-ACP + ACP | cytosol | 2.3.1.179, 2.3.1.180, 2.3.1.41 | (1590_._217_._peg_._296 or 1590_._217_._peg_._3088) and 1590_._217_._peg_._300 | -
hexanoyl-[acyl-carrier protein]:malonyl-[acyl-carrier-protein] C-acyltransferase (decarboxylating) | H+ + Hexanoyl-ACP + Malonyl-acyl-carrierprotein- => CO2 + 3-oxooctanoyl-acp + ACP | cytosol | 2.3.1.179, 2.3.1.180, 2.3.1.41 | (1590_._217_._peg_._296 or 1590_._217_._peg_._3088) and 1590_._217_._peg_._300 | -
Decanoyl-[acyl-carrier protein]:malonyl-[acyl-carrier-protein] C-acyltransferase (decarboxylating) | Decanoyl-ACP + Malonyl-acyl-carrierprotein- => CO2 + 3-oxododecanoyl-acp + ACP | cytosol | 2.3.1.179, 2.3.1.180, 2.3.1.41 | (1590_._217_._peg_._296 or 1590_._217_._peg_._3088) and 1590_._217_._peg_._300 | -
Tetradecanoyl-[acyl-carrier protein]:malonyl-[acyl-carrier-protein] C-acyltransferase (decarboxylating) | Myristoyl-ACP + Malonyl-acyl-carrierprotein- => CO2 + 3-oxohexadecanoyl-acp + ACP | cytosol | 2.3.1.179, 2.3.1.180, 2.3.1.41 | (1590_._217_._peg_._296 or 1590_._217_._peg_._3088) and 1590_._217_._peg_._300 | -
Octanoyl-[acyl-carrier protein]:malonyl-[acyl-carrier-protein] C-acyltransferase (decarboxylating) | Octanoyl-ACP + Malonyl-acyl-carrierprotein- => CO2 + 3-oxodecanoyl-acp + ACP | cytosol | 2.3.1.179, 2.3.1.180, 2.3.1.41 | (1590_._217_._peg_._296 or 1590_._217_._peg_._3088) and 1590_._217_._peg_._300 | -
Decanoyl-[acyl-carrier protein]:malonyl-CoA C-acyltransferase(decarboxylating, oxoacyl- and enoyl-reducing) | NADH + 2 H+ + (2E)-Decenoyl-[acp] => NAD + Decanoyl-ACP | cytosol | 1.3.1.9, 2.3.1.86 | 1590_._217_._peg_._306 | -
Butyryl-[acyl-carrier protein]:malonyl-CoA C-acyltransferase(decarboxylating, oxoacyl- and enoyl-reducing) | NADH + 2 H+ + But-2-enoyl-[acyl-carrier protein] => NAD + Butyryl-ACP | cytosol | 1.3.1.9, 2.3.1.86 | 1590_._217_._peg_._306 | -
rxn07579 | NADH + H+ + (2E)-Octadecenoyl-[acp] <=> NAD + Stearoyl-[acyl-carrier protein] | cytosol | 1.3.1.-, 1.3.1.9 | 1590_._217_._peg_._306 | -
Octanoyl-[acyl-carrier protein]:malonyl-CoA C-acyltransferase(decarboxylating, oxoacyl- and enoyl-reducing) | NADH + H+ + (2E)-Octenoyl-[acp] => NAD + Octanoyl-ACP | cytosol | 1.3.1.9, 2.3.1.86 | 1590_._217_._peg_._306 | -
Hexadecanoyl-[acyl-carrier protein]:malonyl-CoA C-acyltransferase(decarboxylating, oxoacyl- and enoyl-reducing) | NADH + H+ + (2E)-Hexadecenoyl-[acp] => NAD + hexadecanoyl-acp | cytosol | 1.3.1.9, 2.3.1.86 | 1590_._217_._peg_._306 | -
Tetradecanoyl-[acyl-carrier protein]:malonyl-CoA C-acyltransferase(decarboxylating, oxoacyl- and enoyl-reducing) | NADH + 2 H+ + (2E)-Tetradecenoyl-[acp] => NAD + Myristoyl-ACP | cytosol | 1.3.1.9, 2.3.1.86 | 1590_._217_._peg_._306 | -
Hexanoyl-[acyl-carrier protein]:malonyl-CoA C-acyltransferase(decarboxylating, oxoacyl- and enoyl-reducing) | NADH + H+ + (2E)-Hexenoyl-[acp] => NAD + Hexanoyl-ACP | cytosol | 1.3.1.9, 2.3.1.86 | 1590_._217_._peg_._306 | -

Genes: 1590_._217_._peg_._296, 1590_._217_._peg_._3088, 1590_._217_._peg_._300, 1590_._217_._peg_._306, 1590_._217_._peg_._298